Cardiolipin Biosynthesis CL(18:1(9Z)/22:6(4Z,7Z,10Z,13Z,16Z,19Z)/22:5(4Z,7Z,10Z,13Z,16Z)/16:0) (PW299552)

Organism: Mus musculus
Category: Metabolic
Propagated by homology from PW218079

Summary
Cardiolipin (CL) is an important component of the inner mitochondrial membrane where it constitutes about 20% of the total lipid composition. It is essential for the optimal function of numerous enzymes that are involved in mitochondrial energy metabolism (Wikipedia). Cardiolipin biosynthesis occurs mainly in the mitochondria, but there also exists an alternative synthesis route for CDP-diacylglycerol that takes place in the endoplasmic reticulum. This second route may supplement this pathway. All membrane-localized enzymes are coloured dark green in the image. First, dihydroxyacetone phosphate (or glycerone phosphate) from glycolysis is used by the cytosolic enzyme glycerol-3-phosphate dehydrogenase [NAD(+)] to synthesize sn-glycerol 3-phosphate. Second, the mitochondrial outer membrane enzyme glycerol-3-phosphate acyltransferase esterifies an acyl-group to the sn-1 position of sn-glycerol 3-phosphate to form 1-acyl-sn-glycerol 3-phosphate (lysophosphatidic acid or LPA). Third, the enzyme 1-acyl-sn-glycerol-3-phosphate acyltransferase converts LPA into phosphatidic acid (PA or 1,2-diacyl-sn-glycerol 3-phosphate) by esterifying an acyl-group to the sn-2 position of the glycerol backbone. PA is then transferred to the inner mitochondrial membrane to continue cardiolipin synthesis. Fourth, magnesium-dependent phosphatidate cytidylyltransferase catalyzes the conversion of PA into CDP-diacylglycerol. Fifth, CDP-diacylglycerol--glycerol-3-phosphate 3-phosphatidyltransferase synthesizes phosphatidylglycerophosphate (PGP). Sixth, phosphatidylglycerophosphatase and protein-tyrosine phosphatase dephosphorylates PGP to form phosphatidylglycerol (PG). Last, cardiolipin synthase catalyzes the synthesis of cardiolipin by transferring a phosphatidyl group from a second CDP-diacylglycerol to PG. It requires a divalent metal cation cofactor.

Proteins
Glycerol-3-phosphate dehydrogenase [NAD(+)], cytoplasmic (Gpd1, P13707); Glycerol-3-phosphate dehydrogenase [NAD(+)], cytoplasmic (Gpd1, Q5DTS5); 1-Acyl-sn-glycerol-3-phosphate acyltransferase epsilon (Agpat5, Q9D1E8); 1-acyl-sn-glycerol-3-phosphate acyltransferase epsilon (Agpat5, Q8CGN6); Phosphatidate cytidylyltransferase 2 (Cds2, Q99L43); Phosphatidate cytidylyltransferase 2 (Cds2, Q6NSU1); CDP-diacylglycerol--glycerol-3-phosphate 3-phosphatidyltransferase, mitochondrial (Pgs1, Q8BHF7); CDP-diacylglycerol--glycerol-3-phosphate 3-phosphatidyltransferase, mitochondrial (Pgs1, Q8R4R7); Phosphatidylglycerophosphatase and protein-tyrosine phosphatase 1 (Ptpmt1, Q66GT5); Phosphatidylglycerophosphatase and protein-tyrosine phosphatase 1 (Ptpmt1, Q9D622); Glycerol-3-phosphate acyltransferase; Cardiolipin synthase

Genes in the diagram
Gpam, Crls1

Metabolites
CDP-DG(18:1(9Z)/22:6(4Z,7Z,10Z,13Z,16Z,19Z)); CDP-DG(22:5(4Z,7Z,10Z,13Z,16Z)/16:0); Coenzyme A; Cytidine monophosphate; Cytidine triphosphate; Dihydroxyacetone phosphate; Docosahexaenoyl-CoA; Glycerol 3-phosphate; Hydrogen Ion; LysoPA(18:1(9Z)/0:0); NAD; NADH; Oleoyl-CoA; PA(18:1(9Z)/22:6(4Z,7Z,10Z,13Z,16Z,19Z)); PG(16:0/16:0); PGP(18:1(9Z)/22:6(4Z,7Z,10Z,13Z,16Z,19Z)); Phosphate; Pyrophosphate; Water

Reactions among these elements
1. Dihydroxyacetone phosphate + NADH => Glycerol 3-phosphate + NAD; catalysed by Glycerol-3-phosphate dehydrogenase [NAD(+)], cytoplasmic (Gpd1)
2. Oleoyl-CoA + Glycerol 3-phosphate => Coenzyme A + LysoPA(18:1(9Z)/0:0); catalysed by Glycerol-3-phosphate acyltransferase (Gpam), glycerol-3-phosphate acyltransferase
3. LysoPA(18:1(9Z)/0:0) + Docosahexaenoyl-CoA => PA(18:1(9Z)/22:6(4Z,7Z,10Z,13Z,16Z,19Z)) + Coenzyme A; catalysed by 1-Acyl-sn-glycerol-3-phosphate acyltransferase epsilon (Agpat5)
4. Cytidine triphosphate + PA(18:1(9Z)/22:6(4Z,7Z,10Z,13Z,16Z,19Z)) => Pyrophosphate + CDP-DG(18:1(9Z)/22:6(4Z,7Z,10Z,13Z,16Z,19Z)); catalysed by Phosphatidate cytidylyltransferase 2 (Cds2)
5. CDP-DG(18:1(9Z)/22:6(4Z,7Z,10Z,13Z,16Z,19Z)) + Glycerol 3-phosphate => PGP(18:1(9Z)/22:6(4Z,7Z,10Z,13Z,16Z,19Z)) + Cytidine monophosphate; catalysed by CDP-diacylglycerol--glycerol-3-phosphate 3-phosphatidyltransferase, mitochondrial (Pgs1)